Organism: Escherichia coli K-12 MG1655
Source: ECMDB

## Proteins
1-acyl-sn-glycerol-3-phosphate acyltransferase (plsC, b3018, P26647); Acyl carrier protein (acpP, b1094, P0A6A8); CDP-diacylglycerol--glycerol-3-phosphate 3-phosphatidyltransferase (pgsA, b1912, P0ABF8); CDP-diacylglycerol--serine O-phosphatidyltransferase (pssA, b2585, P23830); Cardiolipin synthase (cls, b1249, P0A6H8); Cardiolipin synthase C (clsC, b1046, P75919); Glycerol-3-phosphate acyltransferase (plsB, b4041, P0A7A7); Glycerol-3-phosphate dehydrogenase [NAD(P)+] (gpsA, b3608, P0A6S7); Phosphatidate cytidylyltransferase (cdsA, b0175, P0ABG1); Phosphatidylglycerophosphatase A (pgpA, b0418, P18200); Phosphatidylglycerophosphatase B (pgpB, b1278, P0A924); Phosphatidylserine decarboxylase proenzyme (psd, b4160, P0A8K1); Putative cardiolipin synthase ybhO (ybhO, b0789, P0AA84)

## Metabolites
CDP-DG(19:1(9Z)/18:1(9Z)); CL(16:1(9Z)/15:0cyclo/18:1(9Z)/16:1(9Z)); Carbon dioxide; Coenzyme A; Cytidine monophosphate; Cytidine triphosphate; DG(19:1(9Z)/18:1(9Z)/0:0); Dihydroxyacetone phosphate; Ethanolamine; Glycerol; Glycerol 3-phosphate; Hydrogen ion; L-Serine; LPA(18:1(9Z)/0:0); NADP; NADPH; Octadecenoyl-CoA (N-C18:1CoA); PE(15:0/18:1(9Z)); PG(16:1(9Z)/16:1(9Z)); PGP(16:1(9Z)/16:1(9Z)); PGP(18:1(9Z)/18:1(9Z)); PS(15:0/19:iso); PS(19:iso/18:1(9Z)); Phosphate; Pyrophosphate; Stearoyl-CoA; Water

## Reactions of these enzymes among the pathway's metabolites
1. Dihydroxyacetone phosphate + Hydrogen Ion + NADPH => NADP + Glycerol 3-phosphate; enzyme: Glycerol-3-phosphate dehydrogenase [NAD(P)+] (gpsA)
2. DG(19:1(9Z)/18:1(9Z)/0:0) + Hydrogen Ion + Cytidine triphosphate => Pyrophosphate + CDP-DG(19:1(9Z)/18:1(9Z)); enzyme: Phosphatidate cytidylyltransferase (cdsA)
3. CDP-DG(19:1(9Z)/18:1(9Z)) + Glycerol 3-phosphate => Hydrogen Ion + Cytidine monophosphate + PGP(18:1(9Z)/18:1(9Z)); enzyme: CDP-diacylglycerol--glycerol-3-phosphate 3-phosphatidyltransferase (pgsA)
4. Water + PGP(16:1(9Z)/16:1(9Z)) => Phosphate + PG(16:1(9Z)/16:1(9Z)); enzyme: Phosphatidylglycerophosphatase A (pgpA), Phosphatidylglycerophosphatase B (pgpB)

Pathway: phospholipid biosynthesis CL(16:1(9Z)/15:0cyclo/18:1(9Z)/16:1(9Z)) (PW001461)